# Microbial metabolism in diverse environments - Planococcus halocryophilus (part 1 of 2)
KEGG pathway phc01120
Organism: Planococcus halocryophilus (Prokaryotes > Bacteria > Bacilli > Planococcus)
Genes are placed on KEGG's reference pathway by orthology. The organism may not use every step.
Class: Pathway map

## Pentose phosphate pathway, non-oxidative phase, fructose-6P => ribose-5P (module M00007, complete in this genome)
1) D-Fructose 6-phosphate + D-Glyceraldehyde 3-phosphate <=> D-Erythrose 4-phosphate + D-Xylulose 5-phosphate (R01067, EC 2.2.1.1). Catalysed by transketolase: BBI08_06110.
2) D-Erythrose 4-phosphate + D-Fructose 6-phosphate <=> Sedoheptulose 7-phosphate + D-Glyceraldehyde 3-phosphate. Sedoheptulose 7-phosphate + D-Glyceraldehyde 3-phosphate <=> D-Erythrose 4-phosphate + D-Fructose 6-phosphate (R08575, EC 2.2.1.2). Catalysed by transaldolase: BBI08_09320.
3) Sedoheptulose 7-phosphate + D-Glyceraldehyde 3-phosphate <=> D-Ribose 5-phosphate + D-Xylulose 5-phosphate (R01641, EC 2.2.1.1). Catalysed by transketolase: BBI08_06110.
4) D-Xylulose 5-phosphate <=> D-Ribulose 5-phosphate. D-Ribulose 5-phosphate <=> D-Xylulose 5-phosphate (R01529, EC 5.1.3.1). Catalysed by ribulose-phosphate 3-epimerase: BBI08_06890.
5) D-Ribulose 5-phosphate <=> D-Ribose 5-phosphate. D-Ribose 5-phosphate <=> D-Ribulose 5-phosphate (R01056, EC 5.3.1.6). Catalysed by ribose 5-phosphate isomerase A: BBI08_12065; ribose 5-phosphate isomerase B: BBI08_09270.

## Reductive pentose phosphate cycle (Calvin cycle) (module M00165, partly present)
1) CO2 + D-Ribulose 1,5-bisphosphate <=> 3-Phospho-D-glycerate. Reaction R00024. No gene is listed for this step.
2) 3-Phospho-D-glycerate <=> 3-Phospho-D-glyceroyl phosphate. ATP + 3-Phospho-D-glycerate <=> ADP + 3-Phospho-D-glyceroyl phosphate (R01512, EC 2.7.2.3). Catalysed by phosphoglycerate kinase: BBI08_01070.
3) 3-Phospho-D-glyceroyl phosphate <=> D-Glyceraldehyde 3-phosphate. D-Glyceraldehyde 3-phosphate + Orthophosphate + NAD+ <=> 3-Phospho-D-glyceroyl phosphate + NADH + H+ (R01061, EC 1.2.1.12, 1.2.1.59). Catalysed by glyceraldehyde 3-phosphate dehydrogenase (phosphorylating): BBI08_01065; glyceraldehyde-3-phosphate dehydrogenase (NAD(P)+) (phosphorylating): BBI08_02325. Alternatively: D-Glyceraldehyde 3-phosphate + Orthophosphate + NADP+ <=> 3-Phospho-D-glyceroyl phosphate + NADPH + H+ (R01063, EC 1.2.1.59). Catalysed by glyceraldehyde-3-phosphate dehydrogenase (NAD(P)+) (phosphorylating): BBI08_02325.
4) D-Glyceraldehyde 3-phosphate <=> Glycerone phosphate (R01015, EC 5.3.1.1). Catalysed by triosephosphate isomerase (TIM): BBI08_01075.
5) D-Glyceraldehyde 3-phosphate + Glycerone phosphate <=> D-Fructose 1,6-bisphosphate. D-Fructose 1,6-bisphosphate <=> Glycerone phosphate + D-Glyceraldehyde 3-phosphate (R01068, EC 4.1.2.13). Catalysed by fructose-bisphosphate aldolase, class I: BBI08_16360; fructose-bisphosphate aldolase, class II: BBI08_09325.
6) D-Fructose 1,6-bisphosphate <=> D-Fructose 6-phosphate. D-Fructose 1,6-bisphosphate + H2O <=> D-Fructose 6-phosphate + Orthophosphate (R00762, EC 3.1.3.11). Catalysed by fructose-1,6-bisphosphatase II: BBI08_09310; fructose-1,6-bisphosphatase III: BBI08_03720.
7) D-Fructose 6-phosphate + D-Glyceraldehyde 3-phosphate <=> D-Erythrose 4-phosphate + D-Xylulose 5-phosphate. Reaction R01067 (BBI08_06110), as in step 1 of module M00007.
8) D-Erythrose 4-phosphate + Glycerone phosphate <=> Sedoheptulose 1,7-bisphosphate. Sedoheptulose 1,7-bisphosphate <=> Glycerone phosphate + D-Erythrose 4-phosphate (R01829, EC 4.1.2.13). Catalysed by fructose-bisphosphate aldolase, class I: BBI08_16360; fructose-bisphosphate aldolase, class II: BBI08_09325.
9) From the product of step 7: D-Erythrose 4-phosphate + D-Fructose 6-phosphate <=> Sedoheptulose 7-phosphate + D-Glyceraldehyde 3-phosphate. Reaction R08575 (BBI08_09320), as in step 2 of module M00007.
10) From the product of step 8: Sedoheptulose 1,7-bisphosphate <=> Sedoheptulose 7-phosphate. Reaction R01845. No gene is listed for this step.
11) Sedoheptulose 7-phosphate + D-Glyceraldehyde 3-phosphate <=> D-Ribose 5-phosphate + D-Xylulose 5-phosphate. Reaction R01641 (BBI08_06110), as in step 3 of module M00007.
12) D-Ribose 5-phosphate <=> D-Ribulose 5-phosphate. Reaction R01056 (BBI08_12065, BBI08_09270), as in step 5 of module M00007.
13) From the product of step 11: D-Xylulose 5-phosphate <=> D-Ribulose 5-phosphate. Reaction R01529 (BBI08_06890), as in step 4 of module M00007.
14) D-Ribulose 5-phosphate <=> D-Ribulose 1,5-bisphosphate. Reaction R01523. No gene is listed for this step.

## Pentose phosphate pathway (Pentose phosphate cycle) (module M00004, partly present)
1) beta-D-Glucose 6-phosphate <=> D-Glucono-1,5-lactone 6-phosphate. Reaction R02736 or R10907. No gene is listed for this step.
2) D-Glucono-1,5-lactone 6-phosphate <=> 6-Phospho-D-gluconate. D-Glucono-1,5-lactone 6-phosphate + H2O <=> 6-Phospho-D-gluconate (R02035, EC 3.1.1.31). Catalysed by 6-phosphogluconolactonase: BBI08_14180.
3) 6-Phospho-D-gluconate <=> D-Ribulose 5-phosphate. 6-Phospho-D-gluconate + NADP+ <=> D-Ribulose 5-phosphate + CO2 + NADPH + H+ (R01528, EC 1.1.1.44). Catalysed by 6-phosphogluconate dehydrogenase: BBI08_11795. Alternatively: 6-Phospho-D-gluconate + NAD+ <=> D-Ribulose 5-phosphate + CO2 + NADH + H+ (R10221, EC 1.1.1.343). Catalysed by 6-phosphogluconate dehydrogenase: BBI08_11795.
4) D-Ribulose 5-phosphate <=> D-Xylulose 5-phosphate. Reaction R01529 (BBI08_06890), as in step 4 of module M00007.
5) From the product of step 3: D-Ribulose 5-phosphate <=> D-Ribose 5-phosphate. Reaction R01056 (BBI08_12065, BBI08_09270), as in step 5 of module M00007.
6) D-Ribose 5-phosphate + D-Xylulose 5-phosphate <=> Sedoheptulose 7-phosphate + D-Glyceraldehyde 3-phosphate. Reaction R01641 (BBI08_06110), as in step 3 of module M00007.
7) Sedoheptulose 7-phosphate + D-Glyceraldehyde 3-phosphate <=> D-Erythrose 4-phosphate + D-Fructose 6-phosphate. Reaction R08575 (BBI08_09320), as in step 2 of module M00007.
8) D-Erythrose 4-phosphate + D-Xylulose 5-phosphate <=> D-Fructose 6-phosphate + D-Glyceraldehyde 3-phosphate. Reaction R01067 (BBI08_06110), as in step 1 of module M00007.
9) D-Fructose 6-phosphate <=> alpha-D-Glucose 6-phosphate. alpha-D-Glucose 6-phosphate <=> D-Fructose 6-phosphate (R13199, EC 5.3.1.9). Catalysed by glucose-6-phosphate isomerase: BBI08_16635.
10) alpha-D-Glucose 6-phosphate <=> beta-D-Glucose 6-phosphate (R02739, EC 5.3.1.9). Catalysed by glucose-6-phosphate isomerase: BBI08_16635.

## Reductive citrate cycle (Arnon-Buchanan cycle) (module M00173, partly present)
1) Acetyl-CoA <=> Pyruvate. Reaction R01196 or R10866. No gene is listed for this step.
2) Pyruvate <=> Phosphoenolpyruvate. Reaction R00199 or R00206. No gene is listed for this step.
3) Phosphoenolpyruvate <=> Oxaloacetate. Reaction R00345. No gene is listed for this step.
- Alternative to steps 2-3: Pyruvate <=> Oxaloacetate. ATP + Pyruvate + HCO3- <=> ADP + Orthophosphate + Oxaloacetate (R00344, EC 6.4.1.1). Catalysed by pyruvate carboxylase: BBI08_07285.
4) Oxaloacetate <=> (S)-Malate. (S)-Malate + NAD+ <=> Oxaloacetate + NADH + H+ (R00342, EC 1.1.1.37). Catalysed by malate dehydrogenase: BBI08_02275.
5) (S)-Malate <=> Fumarate. (S)-Malate <=> Fumarate + H2O (R01082, EC 4.2.1.2). Catalysed by fumarate hydratase, class II: BBI08_14630.
6) Fumarate <=> Succinate. Quinone + Succinate <=> Hydroquinone + Fumarate (R02164, EC 1.3.5.1). Catalysed by succinate dehydrogenase flavoprotein subunit: BBI08_02515; succinate dehydrogenase iron-sulfur subunit: BBI08_02520; succinate dehydrogenase cytochrome b subunit: BBI08_02510.
7) Succinate <=> Succinyl-CoA. ATP + Succinate + CoA <=> ADP + Orthophosphate + Succinyl-CoA (R00405, EC 6.2.1.5). Catalysed by succinyl-CoA synthetase alpha subunit: BBI08_06755; succinyl-CoA synthetase beta subunit: BBI08_06760.
8) Succinyl-CoA <=> 2-Oxoglutarate. Reaction R01197. No gene is listed for this step.
9) 2-Oxoglutarate <=> Isocitrate. Isocitrate + NADP+ <=> 2-Oxoglutarate + CO2 + NADPH + H+ (R00267, EC 1.1.1.42). Catalysed by isocitrate dehydrogenase: BBI08_02270.
10) Isocitrate <=> cis-Aconitate. Isocitrate <=> cis-Aconitate + H2O (R01900, EC 4.2.1.3). Catalysed by aconitate hydratase: BBI08_03670.
11) cis-Aconitate <=> Citrate. Citrate <=> cis-Aconitate + H2O (R01325, EC 4.2.1.3). Catalysed by aconitate hydratase: BBI08_03670.
12) Citrate <=> (3S)-Citryl-CoA. Reaction R01322. No gene is listed for this step.
13) (3S)-Citryl-CoA <=> Oxaloacetate + Acetyl-CoA. Reaction R00354. No gene is listed for this step.

## Methylcitrate cycle (module M00982, partly present)
1) Oxaloacetate + Propanoyl-CoA <=> 2-Methylcitrate. 2-Methylcitrate + CoA <=> Propanoyl-CoA + Oxaloacetate + H2O (R00931, EC 2.3.3.5). Catalysed by 2-methylcitrate synthase: BBI08_02265, BBI08_04540.
2) 2-Methylcitrate <=> 2-Methyl-trans-aconitate. Reaction R11263. No gene is listed for this step.
3) 2-Methyl-trans-aconitate <=> (Z)-But-2-ene-1,2,3-tricarboxylate. Reaction R11264. No gene is listed for this step.
4) (Z)-But-2-ene-1,2,3-tricarboxylate <=> (2S,3R)-3-Hydroxybutane-1,2,3-tricarboxylate. (2S,3R)-3-Hydroxybutane-1,2,3-tricarboxylate <=> (Z)-But-2-ene-1,2,3-tricarboxylate + H2O (R04425, EC 4.2.1.99). Catalysed by aconitate hydratase A / 2-methylisocitrate dehydratase: BBI08_03670.
5) (2S,3R)-3-Hydroxybutane-1,2,3-tricarboxylate <=> Succinate. (2S,3R)-3-Hydroxybutane-1,2,3-tricarboxylate <=> Pyruvate + Succinate (R00409, EC 4.1.3.30). Catalysed by isocitrate/methylisocitrate lyase: BBI08_04600.
6) Succinate <=> Fumarate. Reaction R02164 (BBI08_02515, BBI08_02520, BBI08_02510), as in step 6 of module M00173.
7) Fumarate <=> (S)-Malate. Reaction R01082 (BBI08_14630), as in step 5 of module M00173.
8) (S)-Malate <=> Oxaloacetate. Reaction R00342 (BBI08_02275), as in step 4 of module M00173. Alternatively: (S)-Malate + Quinone <=> Oxaloacetate + Hydroquinone (R00361, EC 1.1.5.4). Catalysed by malate dehydrogenase (quinone): BBI08_12130.

## Further reactions
- Acetyl-CoA <=> Malonyl-CoA. ATP + Acetyl-CoA + HCO3- <=> ADP + Orthophosphate + Malonyl-CoA (R00742, EC 6.4.1.2). Catalysed by acetyl-CoA carboxylase, biotin carboxylase subunit: BBI08_03405, BBI08_07165; acetyl-CoA carboxylase carboxyl transferase subunit alpha: BBI08_02245; acetyl-CoA carboxylase carboxyl transferase subunit beta: BBI08_02240; acetyl-CoA carboxylase biotin carboxyl carrier protein: BBI08_03400, BBI08_07160.
- Propenoyl-CoA <=> Propanoyl-CoA. Propanoyl-CoA + NADP+ <=> Propenoyl-CoA + NADPH + H+ (R00919, EC 1.3.1.-). Catalysed by acrylyl-CoA reductase (NADPH): BBI08_11170.
- Propanoyl-CoA <=> (S)-Methylmalonyl-CoA. ATP + Propanoyl-CoA + HCO3- <=> ADP + Orthophosphate + (S)-Methylmalonyl-CoA (R01859, EC 6.4.1.3). Catalysed by propionyl-CoA carboxylase beta subunit: BBI08_03545.
- (S)-Methylmalonyl-CoA <=> (R)-Methylmalonyl-CoA. (R)-Methylmalonyl-CoA <=> (S)-Methylmalonyl-CoA (R02765, EC 5.1.99.1). Catalysed by methylmalonyl-CoA/ethylmalonyl-CoA epimerase: BBI08_03540.
- (R)-Methylmalonyl-CoA <=> Succinyl-CoA (R00833, EC 5.4.99.2). Catalysed by methylmalonyl-CoA mutase: BBI08_03515, BBI08_03520.
- Crotonoyl-CoA <=> (S)-3-Hydroxybutanoyl-CoA. (S)-3-Hydroxybutanoyl-CoA <=> Crotonoyl-CoA + H2O (R03026, EC 4.2.1.17). Catalysed by enoyl-CoA hydratase: BBI08_02480.
- (S)-3-Hydroxybutanoyl-CoA <=> Acetoacetyl-CoA. (S)-3-Hydroxybutanoyl-CoA + NAD+ <=> Acetoacetyl-CoA + NADH + H+ (R01975, EC 1.1.1.35). Catalysed by 3-hydroxyacyl-CoA dehydrogenase: BBI08_01225.
- Acetoacetyl-CoA <=> Acetyl-CoA. 2 Acetyl-CoA <=> CoA + Acetoacetyl-CoA (R00238, EC 2.3.1.16, 2.3.1.9). Catalysed by acetyl-CoA C-acetyltransferase: BBI08_06085, BBI08_09380; acetyl-CoA acyltransferase: BBI08_14830.
- Catechol <=> 2-Hydroxymuconate semialdehyde. Catechol + Oxygen <=> 2-Hydroxymuconate semialdehyde (R00816, EC 1.13.11.2). Catalysed by catechol 2,3-dioxygenase: BBI08_14550.
- 2-Hydroxymuconate <=> gamma-Oxalocrotonate (R03966, EC 5.3.2.6). Catalysed by 4-oxalocrotonate tautomerase: BBI08_09490.
- 4-Methylcatechol <=> 2-Hydroxy-5-methyl-cis,cis-muconic semialdehyde. 4-Methylcatechol + Oxygen <=> 2-Hydroxy-5-methyl-cis,cis-muconic semialdehyde (R05295, EC 1.13.11.2). Catalysed by catechol 2,3-dioxygenase: BBI08_14550.
- 2-Hydroxy-5-methyl-cis,cis-muconate <=> 2-Oxo-5-methyl-cis-muconate (R05389, EC 5.3.2.6). Catalysed by 4-oxalocrotonate tautomerase: BBI08_09490.
- (2S)-Ethylmalonyl-CoA <=> (2R)-Ethylmalonyl-CoA (R09979, EC 5.1.99.1). Catalysed by methylmalonyl-CoA/ethylmalonyl-CoA epimerase: BBI08_03540.
- Oxaloacetate + Acetyl-CoA <=> Citrate. Citrate + CoA <=> Acetyl-CoA + H2O + Oxaloacetate (R00351, EC 2.3.3.1, 2.3.3.5). Catalysed by citrate synthase: BBI08_02265, BBI08_04540, BBI08_13390.
- Isocitrate <=> Oxalosuccinate. Isocitrate + NADP+ <=> Oxalosuccinate + NADPH + H+ (R01899, EC 1.1.1.42). Catalysed by isocitrate dehydrogenase: BBI08_02270.
- Oxalosuccinate <=> 2-Oxoglutarate. Oxalosuccinate <=> 2-Oxoglutarate + CO2 (R00268, EC 1.1.1.42). Catalysed by isocitrate dehydrogenase: BBI08_02270.
- 2-Oxoglutarate <=> L-Glutamate. L-Glutamate + NADP+ + H2O <=> 2-Oxoglutarate + Ammonia + NADPH + H+ (R00248, EC 1.4.1.13). Catalysed by glutamate synthase (NADPH) large chain: BBI08_10805; glutamate synthase (NADPH) small chain: BBI08_10800.
- 5-Oxopentanoate <=> Glutarate. 5-Oxopentanoate + NAD+ + H2O <=> Glutarate + NADH + H+ (R02401, EC 1.2.1.20). Catalysed by succinate-semialdehyde dehydrogenase / glutarate-semialdehyde dehydrogenase: gabD (BBI08_08115).
- Glycine <=> L-Serine. 5,10-Methylenetetrahydrofolate + Glycine + H2O <=> Tetrahydrofolate + L-Serine (R00945, EC 2.1.2.1). Catalysed by glycine hydroxymethyltransferase: BBI08_09260.
- Hydroxypyruvate <=> D-Glycerate. D-Glycerate + NAD+ <=> Hydroxypyruvate + NADH + H+ (R01388, EC 1.1.1.26). Catalysed by glyoxylate reductase: BBI08_09790.
- D-Glycerate <=> 2-Phospho-D-glycerate. D-Glycerate + ATP <=> 2-Phospho-D-glycerate + ADP (R08572, EC 2.7.1.165). Catalysed by glycerate 2-kinase: BBI08_16165.
- 2-Phospho-D-glycerate <=> Phosphoenolpyruvate. 2-Phospho-D-glycerate <=> Phosphoenolpyruvate + H2O (R00658, EC 4.2.1.11). Catalysed by enolase 1/2/3: BBI08_01085.
- 2-(1,2-Epoxy-1,2-dihydrophenyl)acetyl-CoA <=> 2-Oxepin-2(3H)-ylideneacetyl-CoA (R09837, EC 5.3.3.18). Catalysed by 2-(1,2-epoxy-1,2-dihydrophenyl)acetyl-CoA isomerase: BBI08_00745.
- 3-Oxo-5,6-dehydrosuberyl-CoA <=> 5-Carboxy-2-pentenoyl-CoA. 3-Oxo-5,6-dehydrosuberyl-CoA + CoA <=> 5-Carboxy-2-pentenoyl-CoA + Acetyl-CoA (R09839, EC 2.3.1.223). Catalysed by 2-(1,2-epoxy-1,2-dihydrophenyl)acetyl-CoA isomerase: BBI08_00745.
- (3S)-3-Hydroxyadipyl-CoA <=> 3-Oxoadipyl-CoA. (3S)-3-Hydroxyadipyl-CoA + NAD+ <=> 3-Oxoadipyl-CoA + NADH + H+ (R06941, EC 1.1.1.157). Catalysed by 3-hydroxybutyryl-CoA dehydrogenase: BBI08_09375, BBI08_10210.
- 3-Oxoadipyl-CoA <=> Succinyl-CoA. Succinyl-CoA + Acetyl-CoA <=> CoA + 3-Oxoadipyl-CoA (R00829, EC 2.3.1.16). Catalysed by acetyl-CoA acyltransferase: BBI08_14830.
- Acetate <=> Acetyl-CoA. ATP + Acetate + CoA <=> AMP + Diphosphate + Acetyl-CoA (R00235, EC 6.2.1.1). Catalysed by acetyl-CoA synthetase: BBI08_02070, BBI08_02130, BBI08_09830.
- Formate + Tetrahydrofolate <=> 10-Formyltetrahydrofolate. Tetrahydrofolate + Formate + ATP <=> ADP + Orthophosphate + 10-Formyltetrahydrofolate (R00943, EC 6.3.4.3). Catalysed by formate--tetrahydrofolate ligase: BBI08_14120.
- 10-Formyltetrahydrofolate <=> 5,10-Methenyltetrahydrofolate. 5,10-Methenyltetrahydrofolate + H2O <=> 10-Formyltetrahydrofolate + H+ (R01655, EC 3.5.4.9). Catalysed by methylenetetrahydrofolate dehydrogenase (NADP+) / methenyltetrahydrofolate cyclohydrolase: BBI08_03420.
- 5,10-Methenyltetrahydrofolate <=> 5,10-Methylenetetrahydrofolate. 5,10-Methylenetetrahydrofolate + NADP+ <=> 5,10-Methenyltetrahydrofolate + NADPH (R01220, EC 1.5.1.5). Catalysed by methylenetetrahydrofolate dehydrogenase (NADP+) / methenyltetrahydrofolate cyclohydrolase: BBI08_03420.
- 5,10-Methylenetetrahydrofolate <=> 5-Methyltetrahydrofolate. 5-Methyltetrahydrofolate + NAD+ <=> 5,10-Methylenetetrahydrofolate + NADH + H+ (R07168, EC 1.5.1.54). Catalysed by methionine synthase / methylenetetrahydrofolate reductase (NADH): BBI08_15450.
- (2R)-O-Phospho-3-sulfolactate <=> (2R)-3-Sulfolactate. (2R)-O-Phospho-3-sulfolactate + H2O <=> (2R)-3-Sulfolactate + Orthophosphate (R05789, EC 3.1.3.71). Catalysed by 2-phosphosulfolactate phosphatase: BBI08_10220.
- (2R)-3-Sulfolactate <=> 3-Sulfopyruvate. (2R)-3-Sulfolactate + NAD+ <=> 3-Sulfopyruvate + NADH + H+ (R07136, EC 1.1.1.37). Catalysed by malate dehydrogenase: BBI08_02275.
- D-Galactonate <=> 2-Dehydro-3-deoxy-D-galactonate. D-Galactonate <=> 2-Dehydro-3-deoxy-D-galactonate + H2O (R03033, EC 4.2.1.6). Catalysed by galactonate dehydratase: BBI08_12075.
- L-Aspartate <=> 4-Phospho-L-aspartate. ATP + L-Aspartate <=> ADP + 4-Phospho-L-aspartate (R00480, EC 2.7.2.4). Catalysed by aspartate kinase: BBI08_02505, BBI08_08135.
- 4-Phospho-L-aspartate <=> L-Aspartate 4-semialdehyde. L-Aspartate 4-semialdehyde + Orthophosphate + NADP+ <=> 4-Phospho-L-aspartate + NADPH + H+ (R02291, EC 1.2.1.11). Catalysed by aspartate-semialdehyde dehydrogenase: BBI08_06600.
- Ascorbate <=> L-Ascorbate 6-phosphate. Protein N(pi)-phospho-L-histidine + Ascorbate <=> Protein histidine + L-Ascorbate 6-phosphate (R07671, EC 2.7.1.194). Catalysed by ascorbate PTS system EIIB component: BBI08_16465; ascorbate PTS system EIIC component: BBI08_16470.
- D-Altronate <=> 2-Dehydro-3-deoxy-D-gluconate. D-Altronate <=> 2-Dehydro-3-deoxy-D-gluconate + H2O (R01540, EC 4.2.1.7). Catalysed by altronate dehydratase small subunit: BBI08_11990; altronate dehydratase large subunit: BBI08_11985, BBI08_11995.
- 2-Dehydro-3-deoxy-6-phospho-D-gluconate <=> Pyruvate + D-Glyceraldehyde 3-phosphate. 2-Dehydro-3-deoxy-6-phospho-D-gluconate <=> D-Glyceraldehyde 3-phosphate + Pyruvate (R05605, EC 4.1.2.14). Catalysed by 2-dehydro-3-deoxyphosphogluconate aldolase / (4S)-4-hydroxy-2-oxoglutarate aldolase: BBI08_12080.
- D-Fructose 6-phosphate <=> D-Fructose 1,6-bisphosphate. ATP + D-Fructose 6-phosphate <=> ADP + D-Fructose 1,6-bisphosphate (R00756, EC 2.7.1.11). Catalysed by 6-phosphofructokinase 1: BBI08_02250.
- Oxaloacetate <=> Phosphoenolpyruvate. ATP + Oxaloacetate <=> ADP + Phosphoenolpyruvate + CO2 (R00341, EC 4.1.1.49). Catalysed by phosphoenolpyruvate carboxykinase (ATP): BBI08_01715.
- 2-Oxo-2,3-dihydrofuran-5-acetate <=> 3-Oxoadipate. 2-Oxo-2,3-dihydrofuran-5-acetate + H2O <=> 3-Oxoadipate (R02991, EC 3.1.1.24). Catalysed by 3-oxoadipate enol-lactonase: BBI08_16595.
- Ectoine <=> N(alpha)-Acetyl-L-2,4-diaminobutyrate. Ectoine + H2O <=> N(alpha)-Acetyl-L-2,4-diaminobutyrate (R09800, EC 3.5.4.44). Catalysed by ectoine hydrolase: BBI08_16660.
- Acetaldehyde <=> Acetate. Acetaldehyde + NAD+ + H2O <=> Acetate + NADH + H+ (R00710, EC 1.2.1.3). Catalysed by aldehyde dehydrogenase (NAD+): BBI08_07615, BBI08_16745.
- Acetaldehyde <=> Acetate. Acetaldehyde + NADP+ + H2O <=> Acetate + NADPH + H+ (R00711, EC 1.2.1.-). Catalysed by aldehyde dehydrogenase: BBI08_10645.
- Glycolaldehyde <=> Glycolate. Glycolaldehyde + NAD+ + H2O <=> Glycolate + NADH + H+ (R01333, EC 1.2.1.21). Catalysed by lactaldehyde dehydrogenase / glycolaldehyde dehydrogenase: BBI08_14635.
- Glycolate <=> Glyoxylate. Glycolate + NAD+ <=> Glyoxylate + NADH + H+ (R00717, EC 1.1.1.26). Catalysed by glyoxylate reductase: BBI08_09790.
- Succinate <=> Succinyl-CoA. Succinyl-CoA + Acetate <=> Acetyl-CoA + Succinate (R10343, EC 2.8.3.18). Catalysed by succinyl-CoA:acetate CoA-transferase: BBI08_10945, BBI08_10955.
